One subsystem of succinateanerobicNO3 (SBRG/MetPath), a genome-scale metabolic model of Escherichia coli str. K-12 substr. MG1655: 332 reactions and 248 genes (part 1 of 2).

1. 1,2 diacylglycerol transport via flipping (periplasm to cytoplasm, n-C12:0)
   1,2-Diacyl-sn-glycerol (didodecanoyl, n-C12:0) [periplasm] -> 1,2-Diacyl-sn-glycerol (didodecanoyl, n-C12:0) [cytosol]

2. 1,2 diacylglycerol transport via flipping (periplasm to cytoplasm, n-C14:0)
   1,2-Diacyl-sn-glycerol (ditetradecanoyl, n-C14:0) [periplasm] -> 1,2-Diacyl-sn-glycerol (ditetradecanoyl, n-C14:0) [cytosol]

3. 1,2 diacylglycerol transport via flipping (periplasm to cytoplasm, n-C14:1)
   1,2-Diacyl-sn-glycerol (ditetradec-7-enoyl, n-C14:1) [periplasm] -> 1,2-Diacyl-sn-glycerol (ditetradec-7-enoyl, n-C14:1) [cytosol]

4. 1,2 diacylglycerol transport via flipping (periplasm to cytoplasm, n-C16:0)
   1,2-Diacyl-sn-glycerol (dihexadecanoyl, n-C16:0) [periplasm] -> 1,2-Diacyl-sn-glycerol (dihexadecanoyl, n-C16:0) [cytosol]

5. 1,2 diacylglycerol transport via flipping (periplasm to cytoplasm, n-C16:1)
   1,2-Diacyl-sn-glycerol (dihexadec-9-enoyl, n-C16:1) [periplasm] -> 1,2-Diacyl-sn-glycerol (dihexadec-9-enoyl, n-C16:1) [cytosol]

6. 1,2 diacylglycerol transport via flipping (periplasm to cytoplasm, n-C18:0)
   1,2-Diacyl-sn-glycerol (dioctadecanoyl, n-C18:0) [periplasm] -> 1,2-Diacyl-sn-glycerol (dioctadecanoyl, n-C18:0) [cytosol]

7. 1,2 diacylglycerol transport via flipping (periplasm to cytoplasm, n-C18:1)
   1,2-Diacyl-sn-glycerol (dioctadec-11-enoyl, n-C18:1) [periplasm] -> 1,2-Diacyl-sn-glycerol (dioctadec-11-enoyl, n-C18:1) [cytosol]

8. (R)-Propane-1,2-diol facilitated transport (periplasm)
   (R)-Propane-1,2-diol [periplasm] <-> (R)-Propane-1,2-diol [cytosol]

9. (S)-Propane-1,2-diol facilitated transport (periplasm)
   (S)-Propane-1,2-diol [periplasm] <-> (S)-Propane-1,2-diol [cytosol]

10. 1,4-alpha-D-glucan transport via ABC system (periplasm)
   ATP [cytosol] + H2O [cytosol] + 1,4-alpha-D-glucan [periplasm] -> 1,4-alpha-D-glucan [cytosol] + ADP [cytosol] + H+ [cytosol] + Phosphate [cytosol]
   Genes: malE and malF and malG and malK

11. 2,3-diaminopropionate transport in via proton symport
   2,3-diaminopropionate [periplasm] + H+ [periplasm] -> 2,3-diaminopropionate [cytosol] + H+ [cytosol]

12. 2-Acyl-sn-glycero-3-phosphatidate (n-C12:0) transporter via facilitated diffusion (periplasm)
   2-dodecanoyl-sn-glycerol 3-phosphate [periplasm] -> 2-dodecanoyl-sn-glycerol 3-phosphate [cytosol]
   Genes: lplT

13. 2-Acyl-sn-glycero-3-phosphatidate (n-C14:0) transporter via facilitated diffusion (periplasm)
   2-tetradecanoyl-sn-glycerol 3-phosphate [periplasm] -> 2-tetradecanoyl-sn-glycerol 3-phosphate [cytosol]
   Genes: lplT

14. 2-Acyl-sn-glycero-3-phosphatidate (n-C14:1) transporter via facilitated diffusion (periplasm)
   2-tetradec-7-enoyl-sn-glycerol 3-phosphate [periplasm] -> 2-tetradec-7-enoyl-sn-glycerol 3-phosphate [cytosol]
   Genes: lplT

15. 2-Acyl-sn-glycero-3-phosphatidate (n-C16:0) transporter via facilitated diffusion (periplasm)
   2-hexadecanoyl-sn-glycerol 3-phosphate [periplasm] -> 2-hexadecanoyl-sn-glycerol 3-phosphate [cytosol]
   Genes: lplT

16. 2-Acyl-sn-glycero-3-phosphatidate (n-C16:1) transporter via facilitated diffusion (periplasm)
   2-hexadec-9-enoyl-sn-glycerol 3-phosphate [periplasm] -> 2-hexadec-9-enoyl-sn-glycerol 3-phosphate [cytosol]
   Genes: lplT

17. 2-Acyl-sn-glycero-3-phosphatidate (n-C18:0) transporter via facilitated diffusion (periplasm)
   2-octadecanoyl-sn-glycerol 3-phosphate [periplasm] -> 2-octadecanoyl-sn-glycerol 3-phosphate [cytosol]
   Genes: lplT

18. 2-Acyl-sn-glycero-3-phosphatidate (n-C18:1) transporter via facilitated diffusion (periplasm)
   2-octadec-11-enoyl-sn-glycerol 3-phosphate [periplasm] -> 2-octadec-11-enoyl-sn-glycerol 3-phosphate [cytosol]
   Genes: lplT

19. 2-Acyl-sn-glycero-3-phosphoethanolamine (n-C12:0) transporter via facilitated diffusion (periplasm)
   2-Acyl-sn-glycero-3-phosphoethanolamine (n-C12:0) [periplasm] -> 2-Acyl-sn-glycero-3-phosphoethanolamine (n-C12:0) [cytosol]
   Genes: lplT

20. 2-Acyl-sn-glycero-3-phosphoethanolamine (n-C14:0) transporter via facilitated diffusion (periplasm)
   2-Acyl-sn-glycero-3-phosphoethanolamine (n-C14:0) [periplasm] -> 2-Acyl-sn-glycero-3-phosphoethanolamine (n-C14:0) [cytosol]
   Genes: lplT

21. 2-Acyl-sn-glycero-3-phosphoethanolamine (n-C14:1) transporter via facilitated diffusion (periplasm)
   2-Acyl-sn-glycero-3-phosphoethanolamine (n-C14:1) [periplasm] -> 2-Acyl-sn-glycero-3-phosphoethanolamine (n-C14:1) [cytosol]
   Genes: lplT

22. 2-Acyl-sn-glycero-3-phosphoethanolamine (n-C16:0) transporter via facilitated diffusion (periplasm)
   2-Acyl-sn-glycero-3-phosphoethanolamine (n-C16:0) [periplasm] -> 2-Acyl-sn-glycero-3-phosphoethanolamine (n-C16:0) [cytosol]
   Genes: lplT

23. 2-Acyl-sn-glycero-3-phosphoethanolamine (n-C16:1) transporter via facilitated diffusion (periplasm)
   2-Acyl-sn-glycero-3-phosphoethanolamine (n-C16:1) [periplasm] -> 2-Acyl-sn-glycero-3-phosphoethanolamine (n-C16:1) [cytosol]
   Genes: lplT

24. 2-Acyl-sn-glycero-3-phosphoethanolamine (n-C18:0) transporter via facilitated diffusion (periplasm)
   2-Acyl-sn-glycero-3-phosphoethanolamine (n-C18:0) [periplasm] -> 2-Acyl-sn-glycero-3-phosphoethanolamine (n-C18:0) [cytosol]
   Genes: lplT

25. 2-Acyl-sn-glycero-3-phosphoethanolamine (n-C18:1) transporter via facilitated diffusion (periplasm)
   2-Acyl-sn-glycero-3-phosphoethanolamine (n-C18:1) [periplasm] -> 2-Acyl-sn-glycero-3-phosphoethanolamine (n-C18:1) [cytosol]
   Genes: lplT

26. 2-Acyl-sn-glycero-3-phosphoglycerol (n-C12:0) transporter via facilitated diffusion (periplasm)
   2-Acyl-sn-glycero-3-phosphoglycerol (n-C12:0) [periplasm] -> 2-Acyl-sn-glycero-3-phosphoglycerol (n-C12:0) [cytosol]
   Genes: lplT

27. 2-Acyl-sn-glycero-3-phosphoglycerol (n-C14:0) transporter via facilitated diffusion (periplasm)
   2-Acyl-sn-glycero-3-phosphoglycerol (n-C14:0) [periplasm] -> 2-Acyl-sn-glycero-3-phosphoglycerol (n-C14:0) [cytosol]
   Genes: lplT

28. 2-Acyl-sn-glycero-3-phosphoglycerol (n-C14:1) transporter via facilitated diffusion (periplasm)
   2-Acyl-sn-glycero-3-phosphoglycerol (n-C14:1) [periplasm] -> 2-Acyl-sn-glycero-3-phosphoglycerol (n-C14:1) [cytosol]
   Genes: lplT

29. 2-Acyl-sn-glycero-3-phosphoglycerol (n-C16:0) transporter via facilitated diffusion (periplasm)
   2-Acyl-sn-glycero-3-phosphoglycerol (n-C16:0) [periplasm] -> 2-Acyl-sn-glycero-3-phosphoglycerol (n-C16:0) [cytosol]
   Genes: lplT

30. 2-Acyl-sn-glycero-3-phosphoglycerol (n-C16:1) transporter via facilitated diffusion (periplasm)
   2-Acyl-sn-glycero-3-phosphoglycerol (n-C16:1) [periplasm] -> 2-Acyl-sn-glycero-3-phosphoglycerol (n-C16:1) [cytosol]
   Genes: lplT

31. 2-Acyl-sn-glycero-3-phosphoglycerol (n-C18:0) transporter via facilitated diffusion (periplasm)
   2-Acyl-sn-glycero-3-phosphoglycerol (n-C18:0) [periplasm] -> 2-Acyl-sn-glycero-3-phosphoglycerol (n-C18:0) [cytosol]
   Genes: lplT

32. 2-Acyl-sn-glycero-3-phosphoglycerol (n-C18:1) transporter via facilitated diffusion (periplasm)
   2-Acyl-sn-glycero-3-phosphoglycerol (n-C18:1) [periplasm] -> 2-Acyl-sn-glycero-3-phosphoglycerol (n-C18:1) [cytosol]
   Genes: lplT

33. 3-hydroxypropionate transport via proton symport (periplasm)
   3-Hydroxypropanoate [cytosol] + H+ [cytosol] -> 3-Hydroxypropanoate [periplasm] + H+ [periplasm]

34. 5-Dehydro-D-gluconate transport via proton symport, reversible (periplasm)
   5-Dehydro-D-gluconate [periplasm] + H+ [periplasm] <-> 5-Dehydro-D-gluconate [cytosol] + H+ [cytosol]
   Genes: idnT

35. 5-Methylthio-D-ribose transport via proton symport (periplasm)
   5-Methylthio-D-ribose [cytosol] + H+ [cytosol] -> 5-Methylthio-D-ribose [periplasm] + H+ [periplasm]

36. Acetoacetate transport via proton symport  (periplasm)
   Acetoacetate [periplasm] + H+ [periplasm] <-> Acetoacetate [cytosol] + H+ [cytosol]
   Genes: atoE

37. Acetaldehyde reversible transport (periplasm)
   Acetaldehyde [periplasm] <-> Acetaldehyde [cytosol]
   Genes: none (spontaneous)

38. N-Acetyl-D-glucosamine transport via PEP:Pyr PTS  (periplasm)
   Phosphoenolpyruvate [cytosol] + N-Acetyl-D-glucosamine [periplasm] -> N-Acetyl-D-glucosamine 6-phosphate [cytosol] + Pyruvate [cytosol]
   Genes: (crr and ptsG and ptsH and ptsI) or (nagE and ptsH and ptsI)

39. Pyruvate reversible transport via proton symport (periplasm)
   H+ [periplasm] + Pyruvate [periplasm] <-> H+ [cytosol] + Pyruvate [cytosol]

40. N-acetyl-D-mannosamine transport via PTS  (periplasm)
   Phosphoenolpyruvate [cytosol] + N-Acetyl-D-mannosamine [periplasm] -> N-Acetyl-D-mannosamine 6-phosphate [cytosol] + Pyruvate [cytosol]
   Genes: manX and manY and manZ and ptsH and ptsI

41. N-acetylmuramate transport via PEP:Pyr PTS (periplasm)
   Phosphoenolpyruvate [cytosol] + N-Acetylmuramate [periplasm] -> N-acetylmuramate 6-phosphate [cytosol] + Pyruvate [cytosol]
   Genes: crr and murP and ptsH and ptsI

42. N-acetylneuraminate proton symport (periplasm)
   N-Acetylneuraminate [periplasm] + H+ [periplasm] -> N-Acetylneuraminate [cytosol] + H+ [cytosol]
   Genes: nanT

43. O-Acetyl-L-serine export via facilitated transport
   O-Acetyl-L-serine [cytosol] -> O-Acetyl-L-serine [periplasm]
   Genes: eamB or eamA

44. Acetate reversible transport via proton symport (periplasm)
   Acetate [periplasm] + H+ [periplasm] <-> Acetate [cytosol] + H+ [cytosol]

45. Na+/Acetate symport (periplasm)
   Acetate [periplasm] + Sodium [periplasm] -> Acetate [cytosol] + Sodium [cytosol]
   Genes: actP

46. Adenine transport via proton symport (reversible) (periplasm)
   Adenine [periplasm] + H+ [periplasm] <-> Adenine [cytosol] + H+ [cytosol]
   Genes: xanP or adeP

47. Adenosine transport in via proton symport (periplasm)
   Adenosine [periplasm] + H+ [periplasm] -> Adenosine [cytosol] + H+ [cytosol]
   Genes: nupG or nupC

48. Adenosine transport in via proton symport (periplasm)
   Adenosine [periplasm] + H+ [periplasm] <-> Adenosine [cytosol] + H+ [cytosol]
   Genes: xapB

49. Adenosylcobalamin transport via ABC system (periplasm)
   ATP [cytosol] + H2O [cytosol] + Adenosylcobalamin [periplasm] -> Adenosylcobalamin [cytosol] + ADP [cytosol] + H+ [cytosol] + Phosphate [cytosol]
   Genes: btuC and btuD and btuF

50. 2-oxoglutarate reversible transport via symport (periplasm)
   2-Oxoglutarate [periplasm] + H+ [periplasm] <-> 2-Oxoglutarate [cytosol] + H+ [cytosol]
   Genes: kgtP

51. D-alanyl-D-alanine (DalaDala) transport via ABC system (periplasm)
   ATP [cytosol] + H2O [cytosol] + D-Alanyl-D-alanine [periplasm] -> ADP [cytosol] + D-Alanyl-D-alanine [cytosol] + H+ [cytosol] + Phosphate [cytosol]
   Genes: (ddpA and ddpB and ddpC and ddpD and ddpF) or (dppA and dppB and dppC and dppD and dppF)

52. L-alanine transport via ABC system (periplasm)
   ATP [cytosol] + H2O [cytosol] + L-Alanine [periplasm] -> ADP [cytosol] + L-Alanine [cytosol] + H+ [cytosol] + Phosphate [cytosol]
   Genes: livF and livG and livH and livJ and livM

53. L-alanine transport in via proton symport (periplasm)
   L-Alanine [periplasm] + H+ [periplasm] <-> L-Alanine [cytosol] + H+ [cytosol]

54. L-alanine transport in via proton symport (periplasm)
   L-Alanine [periplasm] + H+ [periplasm] -> L-Alanine [cytosol] + H+ [cytosol]
   Genes: cycA

55. L-alanine transport in via sodium symport (periplasm)
   L-Alanine [periplasm] + Sodium [periplasm] -> L-Alanine [cytosol] + Sodium [cytosol]
   Genes: yaaJ

56. Allantoin transport in via proton symport (periplasm)
   Allantoin [periplasm] + H+ [periplasm] <-> Allantoin [cytosol] + H+ [cytosol]
   Genes: allW

57. D-allose transport via ABC system (periplasm)
   ATP [cytosol] + H2O [cytosol] + D-Allose [periplasm] -> ADP [cytosol] + D-Allose [cytosol] + H+ [cytosol] + Phosphate [cytosol]
   Genes: alsA and alsB and alsC

58. Aerobactin transport via ABC system (periplasm)
   ATP [cytosol] + H2O [cytosol] + Aerobactin [periplasm] -> ADP [cytosol] + Aerobactin [cytosol] + H+ [cytosol] + Phosphate [cytosol]
   Genes: fhuB and fhuC and fhuD

59. Arbutin transport via PEP:Pyr PTS (periplasm)
   Phosphoenolpyruvate [cytosol] + Arbutin [periplasm] -> Arbutin 6-phosphate [cytosol] + Pyruvate [cytosol]
   Genes: (bglF and ptsH and ptsI) or (ascF and ptsH and ptsI)

60. L-ascorbate transport via PEP:Pyr PTS (periplasm)
   Phosphoenolpyruvate [cytosol] + L-Ascorbate [periplasm] -> L-ascorbate-6-phosphate [cytosol] + Pyruvate [cytosol]
   Genes: ptsH and ptsI and ulaC and ulaB and ulaA

61. L-asparagine transport via ABC system (periplasm)
   ATP [cytosol] + H2O [cytosol] + L-Asparagine [periplasm] -> ADP [cytosol] + L-Asparagine [cytosol] + H+ [cytosol] + Phosphate [cytosol]

62. L-asparagine reversible transport via proton symport (periplasm)
   L-Asparagine [periplasm] + H+ [periplasm] <-> L-Asparagine [cytosol] + H+ [cytosol]
   Genes: ansP

63. Arsenite efflux via ATP hydrolysis (periplasm), EC 3.6.3.16
   Arsenite [cytosol] + ATP [cytosol] + H2O [cytosol] -> ADP [cytosol] + H+ [cytosol] + Phosphate [cytosol] + Arsenite [periplasm]
   Genes: arsB

64. L-aspartate transport via ABC system (periplasm), EC 3.6.3.21
   ATP [cytosol] + H2O [cytosol] + L-Aspartate [periplasm] -> ADP [cytosol] + L-Aspartate [cytosol] + H+ [cytosol] + Phosphate [cytosol]
   Genes: gltI and gltJ and gltK and gltL

65. L-aspartate transport in via proton symport (periplasm)
   L-Aspartate [periplasm] + H+ [periplasm] <-> L-Aspartate [cytosol] + H+ [cytosol]

66. Aspartate transport via proton symport (2 H) (periplasm)
   L-Aspartate [periplasm] + 2 H+ [periplasm] -> L-Aspartate [cytosol] + 2 H+ [cytosol]
   Genes: dctA

67. L-asparate transport via proton symport (3 H) (periplasm)
   L-Aspartate [periplasm] + 3 H+ [periplasm] -> L-Aspartate [cytosol] + 3 H+ [cytosol]
   Genes: dcuA or dcuB

68. L-aspartate transport in via proton symport (periplasm)
   L-Aspartate [periplasm] + H+ [periplasm] -> L-Aspartate [cytosol] + H+ [cytosol]
   Genes: gltP

69. Beta-alanine transport in via proton symport (periplasm)
   Beta-Alanine [periplasm] + H+ [periplasm] -> Beta-Alanine [cytosol] + H+ [cytosol]
   Genes: cycA

70. Biotin transport via proton symport (periplasm)
   Biotin [periplasm] + H+ [periplasm] -> Biotin [cytosol] + H+ [cytosol]

71. Butanesulfonate transport via ABC system (periplasm)
   ATP [cytosol] + H2O [cytosol] + Butanesulfonate [periplasm] -> ADP [cytosol] + Butanesulfonate [cytosol] + H+ [cytosol] + Phosphate [cytosol]
   Genes: (ssuA and ssuB and ssuC) or (tauA and tauB and tauC)

72. Butyrate transport via proton symport, reversible (periplasm)
   Butyrate (n-C4:0) [periplasm] + H+ [periplasm] <-> Butyrate (n-C4:0) [cytosol] + H+ [cytosol]
   Genes: atoE

73. Cobinamide transport via ABC system (uptake, periplasm), EC 3.6.3.33
   ATP [cytosol] + H2O [cytosol] + Cobinamide [periplasm] -> ADP [cytosol] + Cobinamide [cytosol] + H+ [cytosol] + Phosphate [cytosol]
   Genes: btuC and btuD and btuF

74. Cob(1)alamin transport via ABC system (periplasm), EC 3.6.3.33
   ATP [cytosol] + H2O [cytosol] + Cob(I)alamin [periplasm] -> ADP [cytosol] + Cob(I)alamin [cytosol] + H+ [cytosol] + Phosphate [cytosol]
   Genes: btuC and btuD and btuF

75. L-Cysteinylglycine (Cys-Gly) transport via ABC system (periplasm)
   ATP [cytosol] + H2O [cytosol] + Cys-Gly [periplasm] -> ADP [cytosol] + Cys-Gly [cytosol] + H+ [cytosol] + Phosphate [cytosol]
   Genes: dppA and dppB and dppC and dppD and dppF

76. Choline transport via ABC system (periplasm)
   ATP [cytosol] + H2O [cytosol] + Choline [periplasm] -> ADP [cytosol] + Choline [cytosol] + H+ [cytosol] + Phosphate [cytosol]
   Genes: yehW and yehX and yehY and osmF

77. Choline transport via proton symport (periplasm)
   Choline [periplasm] + H+ [periplasm] -> Choline [cytosol] + H+ [cytosol]
   Genes: betT or yeaV

78. Chitobiose transport via PEP:Pyr PTS (periplasm)
   Phosphoenolpyruvate [cytosol] + N,N'-diacetylchitobiose [periplasm] -> Diacetylchitobiose-6-phosphate [cytosol] + Pyruvate [cytosol]
   Genes: ptsI

79. CO2 transporter via diffusion (periplasm)
   CO2 [periplasm] <-> CO2 [cytosol]
   Genes: none (spontaneous)

80. Coprogen transport via ABC system (periplasm)
   ATP [cytosol] + H2O [cytosol] + Coprogen [periplasm] -> ADP [cytosol] + Coprogen [cytosol] + H+ [cytosol] + Phosphate [cytosol]
   Genes: fhuB and fhuC and fhuD

81. L-carnitine transport via ABC system (periplasm)
   ATP [cytosol] + H2O [cytosol] + L-Carnitine [periplasm] -> ADP [cytosol] + L-Carnitine [cytosol] + H+ [cytosol] + Phosphate [cytosol]
   Genes: proV and proW and proX

82. L-carnitine outward transport (H+ antiport)
   L-Carnitine [periplasm] + H+ [periplasm] <-> L-Carnitine [cytosol] + H+ [cytosol]
   Genes: proP

83. Carnitine/butyrobetaine antiporter (periplasm)
   Gamma-butyrobetaine [cytosol] + L-Carnitine [periplasm] -> L-Carnitine [cytosol] + Gamma-butyrobetaine [periplasm]
   Genes: caiT

84. Cytosine transport in via proton symport (periplasm)
   Cytosine [periplasm] + H+ [periplasm] -> Cytosine [cytosol] + H+ [cytosol]
   Genes: codB

85. Crotonobetaine transport via ABC system (periplasm)
   ATP [cytosol] + H2O [cytosol] + Crotonobetaine [periplasm] -> ADP [cytosol] + Crotonobetaine [cytosol] + H+ [cytosol] + Phosphate [cytosol]
   Genes: proV and proW and proX

86. Cronobetaine outward transport (H+ antiport)
   Crotonobetaine [periplasm] + H+ [periplasm] <-> Crotonobetaine [cytosol] + H+ [cytosol]
   Genes: proP

87. Cyanate transport via proton symport (periplasm)
   Cyanate [periplasm] + H+ [periplasm] -> Cyanate [cytosol] + H+ [cytosol]
   Genes: cynX

88. D-cysteine uptake via ABC system (periplasm)
   ATP [cytosol] + H2O [cytosol] + D-Cysteine [periplasm] -> ADP [cytosol] + D-Cysteine [cytosol] + H+ [cytosol] + Phosphate [cytosol]

89. Cytidine transport in via proton symport (periplasm)
   Cytidine [periplasm] + H+ [periplasm] -> Cytidine [cytosol] + H+ [cytosol]
   Genes: nupC or nupG

90. Cytidine transport in via proton symport (periplasm)
   Cytidine [periplasm] + H+ [periplasm] <-> Cytidine [cytosol] + H+ [cytosol]
   Genes: xapB

91. D-lactate transport via proton symport (periplasm)
   H+ [periplasm] + D-Lactate [periplasm] <-> H+ [cytosol] + D-Lactate [cytosol]
   Genes: lldP or glcA

92. Deoxyadenosine transport in via proton symport (periplasm)
   Deoxyadenosine [periplasm] + H+ [periplasm] -> Deoxyadenosine [cytosol] + H+ [cytosol]
   Genes: nupG or nupC

93. D-alanine transport in via proton symport (periplasm)
   D-Alanine [periplasm] + H+ [periplasm] -> D-Alanine [cytosol] + H+ [cytosol]
   Genes: cycA

94. M-diaminopimelic acid ABC transport (periplasm)
   ATP [cytosol] + H2O [cytosol] + Meso-2,6-Diaminoheptanedioate [periplasm] -> Meso-2,6-Diaminoheptanedioate [cytosol] + ADP [cytosol] + H+ [cytosol] + Phosphate [cytosol]

95. Deoxycytidine transport in via proton symport (periplasm)
   Deoxycytidine [periplasm] + H+ [periplasm] -> Deoxycytidine [cytosol] + H+ [cytosol]
   Genes: nupC or nupG

96. 2-dehydro-3-deoxy-D-gluconate transport via proton symport, reversible (periplasm)
   2-Dehydro-3-deoxy-D-gluconate [periplasm] + H+ [periplasm] <-> 2-Dehydro-3-deoxy-D-gluconate [cytosol] + H+ [cytosol]
   Genes: kdgT

97. Deoxyguanosine transport in via proton symport (periplasm)
   Deoxyguanosine [periplasm] + H+ [periplasm] -> Deoxyguanosine [cytosol] + H+ [cytosol]
   Genes: nupG

98. Dihydroxyacetone transport via facilitated diffusion (periplasm)
   Dihydroxyacetone [periplasm] <-> Dihydroxyacetone [cytosol]

99. Deoxyinosine transport in via proton symport (periplasm)
   Deoxyinosine [periplasm] + H+ [periplasm] -> Deoxyinosine [cytosol] + H+ [cytosol]
   Genes: nupG

100. Dimethyl sulfoxide transport via diffusion (periplasm)
   Dimethyl sulfoxide [periplasm] <-> Dimethyl sulfoxide [cytosol]
   Genes: none (spontaneous)

101. D-serine transport in via proton symport (periplasm)
   H+ [periplasm] + D-Serine [periplasm] -> H+ [cytosol] + D-Serine [cytosol]
   Genes: cycA

102. Deoxyuridine transport in via proton symport (periplasm)
   Deoxyuridine [periplasm] + H+ [periplasm] -> Deoxyuridine [cytosol] + H+ [cytosol]
   Genes: nupG or nupC

103. Ethanolamine transport in via proton symport
   Ethanolamine [periplasm] + H+ [periplasm] -> Ethanolamine [cytosol] + H+ [cytosol]

104. Ethanesulfonate transport via ABC system (periplasm)
   ATP [cytosol] + H2O [cytosol] + Ethanesulfonate [periplasm] -> ADP [cytosol] + Ethanesulfonate [cytosol] + H+ [cytosol] + Phosphate [cytosol]
   Genes: ssuA and ssuB and ssuC

105. Ethanol reversible transport via diffusion (periplasm)
   Ethanol [periplasm] <-> Ethanol [cytosol]
   Genes: none (spontaneous)

106. Fructose-6-phosphate transport via phosphate antiport (periplasm)
   2 Phosphate [cytosol] + D-Fructose 6-phosphate [periplasm] -> D-Fructose 6-phosphate [cytosol] + 2 Phosphate [periplasm]
   Genes: uhpT

107. Formaldehyde transport via diffusion (periplasm)
   Formaldehyde [periplasm] <-> Formaldehyde [cytosol]
   Genes: none (spontaneous)

108. Enterochelin transport (secretion)
   Enterochelin [cytosol] + H+ [periplasm] -> H+ [cytosol] + Enterochelin [periplasm]
   Genes: entS

109. Fructoselysine transport via proton symport (periplasm)
   Fructoselysine [periplasm] + H+ [periplasm] -> Fructoselysine [cytosol] + H+ [cytosol]
   Genes: frlA

110. D-fructuronate transport via proton symport, reversible (periplasm)
   D-Fructuronate [periplasm] + H+ [periplasm] <-> D-Fructuronate [cytosol] + H+ [cytosol]
   Genes: gntP

111. Fructose transport via PEP:Pyr PTS (f6p generating) (periplasm)
   Phosphoenolpyruvate [cytosol] + D-Fructose [periplasm] -> D-Fructose 6-phosphate [cytosol] + Pyruvate [cytosol]
   Genes: manX and manY and manZ and ptsH and ptsI

112. D-fructose transport via PEP:Pyr PTS (periplasm)
   Phosphoenolpyruvate [cytosol] + D-Fructose [periplasm] -> D-Fructose 1-phosphate [cytosol] + Pyruvate [cytosol]
   Genes: fruA and fruB and ptsH and ptsI

113. L-fucose transport via proton symport (periplasm)
   L-Fucose [periplasm] + H+ [periplasm] <-> L-Fucose [cytosol] + H+ [cytosol]
   Genes: fucP

114. Fumarate transport via proton symport (2 H) (periplasm)
   Fumarate [periplasm] + 2 H+ [periplasm] -> Fumarate [cytosol] + 2 H+ [cytosol]
   Genes: dctA

115. Fumarate transport via proton symport (3 H) (periplasm)
   Fumarate [periplasm] + 3 H+ [periplasm] -> Fumarate [cytosol] + 3 H+ [cytosol]
   Genes: dcuA or dcuB or dcuC

116. Sn-glycerol-3-phosphocholine transport via ABC system (periplasm)
   ATP [cytosol] + H2O [cytosol] + Sn-Glycero-3-phosphocholine [periplasm] -> ADP [cytosol] + Sn-Glycero-3-phosphocholine [cytosol] + H+ [cytosol] + Phosphate [cytosol]
   Genes: ugpA and ugpB and ugpC and ugpE

117. Sn-glycerol-3-phosphoethanolamine transport via ABC system (periplasm)
   ATP [cytosol] + H2O [cytosol] + Sn-Glycero-3-phosphoethanolamine [periplasm] -> ADP [cytosol] + Sn-Glycero-3-phosphoethanolamine [cytosol] + H+ [cytosol] + Phosphate [cytosol]
   Genes: ugpA and ugpB and ugpC and ugpE

118. Sn-glycerol-3-phosphoglycerol transport via ABC system (periplasm)
   ATP [cytosol] + H2O [cytosol] + Glycerophosphoglycerol [periplasm] -> ADP [cytosol] + Glycerophosphoglycerol [cytosol] + H+ [cytosol] + Phosphate [cytosol]
   Genes: ugpA and ugpB and ugpC and ugpE

119. Sn-glycerol-3-phosphoethanolamine transport via ABC system (periplasm)
   ATP [cytosol] + H2O [cytosol] + Sn-Glycero-3-phospho-1-inositol [periplasm] -> ADP [cytosol] + Sn-Glycero-3-phospho-1-inositol [cytosol] + H+ [cytosol] + Phosphate [cytosol]
   Genes: ugpA and ugpB and ugpC and ugpE

120. Sn-glycerol-3-phosphoserine transport via ABC system (periplasm)
   ATP [cytosol] + H2O [cytosol] + Glycerophosphoserine [periplasm] -> ADP [cytosol] + Glycerophosphoserine [cytosol] + H+ [cytosol] + Phosphate [cytosol]
   Genes: ugpA and ugpB and ugpC and ugpE

121. Glucose-6-phosphate transport via phosphate antiport (periplasm)
   2 Phosphate [cytosol] + D-Glucose 6-phosphate [periplasm] -> D-Glucose 6-phosphate [cytosol] + 2 Phosphate [periplasm]
   Genes: uhpT

122. L-galactonate transport via proton symport (periplasm)
   L-Galactonate [periplasm] + H+ [periplasm] -> L-Galactonate [cytosol] + H+ [cytosol]
   Genes: lgoT

123. D-galactonate transport via proton symport (periplasm)
   D-Galactonate [periplasm] + H+ [periplasm] -> D-Galactonate [cytosol] + H+ [cytosol]
   Genes: dgoT

124. D-galactarte transport via proton symport, reversible (periplasm)
   D-Galactarate [periplasm] + H+ [periplasm] <-> D-Galactarate [cytosol] + H+ [cytosol]
   Genes: gudP or garP

125. Galactitol transport via PEP:Pyr PTS (periplasm)
   Phosphoenolpyruvate [cytosol] + Galactitol [periplasm] -> Galactitol 1-phosphate [cytosol] + Pyruvate [cytosol]
   Genes: gatA and gatB and gatC and ptsH and ptsI

126. D-galacturonate transport via proton symport, reversible (periplasm)
   D-Galacturonate [periplasm] + H+ [periplasm] <-> D-Galacturonate [cytosol] + H+ [cytosol]
   Genes: exuT

127. D-galactose transport via ABC system (periplasm), EC 3.6.3.17
   ATP [cytosol] + H2O [cytosol] + D-Galactose [periplasm] -> ADP [cytosol] + D-Galactose [cytosol] + H+ [cytosol] + Phosphate [cytosol]
   Genes: (mglA and mglB and mglC) or (yjfF and ytfQ and ytfR and ytfT)

128. D-galactose transport in via proton symport (periplasm)
   D-Galactose [periplasm] + H+ [periplasm] -> D-Galactose [cytosol] + H+ [cytosol]
   Genes: galP

129. D-Glucosamine 6-phosphate transport via phosphate antiport (periplasm)
   2 Phosphate [cytosol] + D-Glucosamine 6-phosphate [periplasm] -> D-Glucosamine 6-phosphate [cytosol] + 2 Phosphate [periplasm]
   Genes: uhpT

130. D-glucosamine transport via PEP:Pyr PTS (periplasm)
   Phosphoenolpyruvate [cytosol] + D-Glucosamine [periplasm] -> D-Glucosamine 6-phosphate [cytosol] + Pyruvate [cytosol]
   Genes: manX and manY and manZ and ptsH and ptsI

131. D-gluconate transport via proton symport, reversible (periplasm)
   D-Gluconate [periplasm] + H+ [periplasm] <-> D-Gluconate [cytosol] + H+ [cytosol]
   Genes: gntP or gntU or gntT or idnT

132. D-glucarate transport via proton symport, reversible (periplasm)
   D-Glucarate [periplasm] + H+ [periplasm] <-> D-Glucarate [cytosol] + H+ [cytosol]
   Genes: garP or gudP

133. D-glucuronate transport via proton symport, reversible (periplasm)
   D-Glucuronate [periplasm] + H+ [periplasm] <-> D-Glucuronate [cytosol] + H+ [cytosol]
   Genes: kdgT or exuT

134. D-glucose transport via ABC system (periplasm), EC 3.6.3.17
   ATP [cytosol] + H2O [cytosol] + D-Glucose [periplasm] -> ADP [cytosol] + D-Glucose [cytosol] + H+ [cytosol] + Phosphate [cytosol]
   Genes: mglA and mglB and mglC

135. D-glucose transport via PEP:Pyr PTS (periplasm)
   Phosphoenolpyruvate [cytosol] + D-Glucose [periplasm] -> D-Glucose 6-phosphate [cytosol] + Pyruvate [cytosol]
   Genes: (crr and malX and ptsH and ptsI) or (crr and ptsG and ptsH and ptsI) or (manX and manY and manZ and ptsH and ptsI)

136. D-glucose transport in via proton symport (periplasm)
   D-Glucose [periplasm] + H+ [periplasm] -> D-Glucose [cytosol] + H+ [cytosol]
   Genes: galP

137. L-glutamine transport via ABC system (periplasm), EC 3.6.3.21
   ATP [cytosol] + H2O [cytosol] + L-Glutamine [periplasm] -> ADP [cytosol] + L-Glutamine [cytosol] + H+ [cytosol] + Phosphate [cytosol]
   Genes: glnH and glnP and glnQ

138. L-glutamate transport via ABC system (periplasm), EC 3.6.3.21
   ATP [cytosol] + H2O [cytosol] + L-Glutamate [periplasm] -> ADP [cytosol] + L-Glutamate [cytosol] + H+ [cytosol] + Phosphate [cytosol]
   Genes: gltI and gltJ and gltK and gltL

139. 4-aminobutyrate/glutamate antiport (periplasm)
   4-Aminobutanoate [cytosol] + L-Glutamate [periplasm] <-> L-Glutamate [cytosol] + 4-Aminobutanoate [periplasm]
   Genes: gadC

140. 4-aminobutyrate transport in via proton symport (periplasm)
   4-Aminobutanoate [periplasm] + H+ [periplasm] -> 4-Aminobutanoate [cytosol] + H+ [cytosol]
   Genes: gabP

141. L-glutamate transport via proton symport, reversible (periplasm)
   L-Glutamate [periplasm] + H+ [periplasm] <-> L-Glutamate [cytosol] + H+ [cytosol]
   Genes: gltP

142. Na+/glutamate symport (periplasm)
   L-Glutamate [periplasm] + Sodium [periplasm] -> L-Glutamate [cytosol] + Sodium [cytosol]
   Genes: gltS

143. Glyceraldehyde facilitated diffusion (periplasm)
   D-Glyceraldehyde [periplasm] <-> D-Glyceraldehyde [cytosol]
   Genes: glpF

144. Glycine betaine transport via ABC system (periplasm)
   ATP [cytosol] + H2O [cytosol] + Glycine betaine [periplasm] -> ADP [cytosol] + Glycine betaine [cytosol] + H+ [cytosol] + Phosphate [cytosol]
   Genes: yehW and yehX and yehY and osmF

145. Glycine betaine transport via proton symport (periplasm)
   Glycine betaine [periplasm] + H+ [periplasm] -> Glycine betaine [cytosol] + H+ [cytosol]
   Genes: yeaV or proP

146. Sn-Glycerol 2-phosphate transport via ABC system (periplasm)
   ATP [cytosol] + H2O [cytosol] + Glycerol 2-phosphate [periplasm] -> ADP [cytosol] + Glycerol 2-phosphate [cytosol] + H+ [cytosol] + Phosphate [cytosol]
   Genes: ugpA and ugpB and ugpC and ugpE

147. Sn-Glycerol 3-phosphate transport via ABC system (periplasm), EC 3.6.3.20
   ATP [cytosol] + H2O [cytosol] + Glycerol 3-phosphate [periplasm] -> ADP [cytosol] + Glycerol 3-phosphate [cytosol] + H+ [cytosol] + Phosphate [cytosol]
   Genes: ugpA and ugpB and ugpC and ugpE

148. Glycerol-3-phosphate : phosphate antiporter (periplasm)
   Phosphate [cytosol] + Glycerol 3-phosphate [periplasm] -> Glycerol 3-phosphate [cytosol] + Phosphate [periplasm]
   Genes: glpT

149. D-glycerate transport via proton symport, reversible (periplasm)
   (R)-Glycerate [periplasm] + H+ [periplasm] <-> (R)-Glycerate [cytosol] + H+ [cytosol]
   Genes: gudP or garP

150. Glycolate transport via proton symport, reversible (periplasm)
   Glycolate [periplasm] + H+ [periplasm] <-> Glycolate [cytosol] + H+ [cytosol]
   Genes: lldP or glcA

151. Glycolate transport via sodium symport (periplasm)
   Glycolate [periplasm] + Sodium [periplasm] -> Glycolate [cytosol] + Sodium [cytosol]
   Genes: actP

152. Glycerol transport via channel (periplasm)
   Glycerol [cytosol] <-> Glycerol [periplasm]
   Genes: glpF (can also be spontaneous)

153. Glycine transport in via proton symport (periplasm)
   Glycine [periplasm] + H+ [periplasm] -> Glycine [cytosol] + H+ [cytosol]
   Genes: cycA or yeaV

154. Glycine transport in via proton symport (periplasm)
   Glycine [periplasm] + H+ [periplasm] <-> Glycine [cytosol] + H+ [cytosol]

155. Glycine transport in via sodium symport (periplasm)
   Glycine [periplasm] + Sodium [periplasm] -> Glycine [cytosol] + Sodium [cytosol]
   Genes: yaaJ

156. Guanosine transport in via proton symport (periplasm)
   Guanosine [periplasm] + H+ [periplasm] -> Guanosine [cytosol] + H+ [cytosol]
   Genes: nupG

157. Guanine transport in via proton symport (periplasm)
   Guanine [periplasm] + H+ [periplasm] -> Guanine [cytosol] + H+ [cytosol]
   Genes: xanP

158. Guanine transport via diffusion (periplasm)
   Guanine [periplasm] <-> Guanine [cytosol]

159. H2O transport via diffusion (periplasm)
   H2O [periplasm] <-> H2O [cytosol]
   Genes: aqpZ (can also be spontaneous)

160. H2s transport (periplasm)
   Hydrogen sulfide [cytosol] -> Hydrogen sulfide [periplasm]
   Genes: none (spontaneous)

161. Hydrogen transport diffusion (periplasm)
   H2 [periplasm] <-> H2 [cytosol]
   Genes: none (spontaneous)

162. 3-hydroxycinnamic acid transport via proton symport, reversible (periplasm)
   3-hydroxycinnamic acid [periplasm] + H+ [periplasm] <-> 3-hydroxycinnamic acid [cytosol] + H+ [cytosol]
   Genes: mhpT

163. Hexanoate transport via proton symport, reversible (periplasm)
   H+ [periplasm] + Hexanoate (n-C6:0) [periplasm] <-> H+ [cytosol] + Hexanoate (n-C6:0) [cytosol]
   Genes: atoE

164. L-histidine transport via ABC system (periplasm), EC 3.6.3.21
   ATP [cytosol] + H2O [cytosol] + L-Histidine [periplasm] -> ADP [cytosol] + H+ [cytosol] + L-Histidine [cytosol] + Phosphate [cytosol]
   Genes: hisJ and hisM and hisP and hisQ

165. L-histidine reversible transport via proton symport (periplasm)
   H+ [periplasm] + L-Histidine [periplasm] <-> H+ [cytosol] + L-Histidine [cytosol]
   Genes: aroP

166. L-homoserineserine efflux via proton symport
   L-Homoserine [cytosol] + H+ [periplasm] -> H+ [cytosol] + L-Homoserine [periplasm]
   Genes: rhtA or rhtB

167. 3-(3-hydroxyphenyl)propionate transport via proton symport, reversible (periplasm)
   3-(3-hydroxy-phenyl)propionate [periplasm] + H+ [periplasm] <-> 3-(3-hydroxy-phenyl)propionate [cytosol] + H+ [cytosol]
   Genes: mhpT

168. Hypoxanthine transport (periplasm)
   Hypoxanthine [periplasm] <-> Hypoxanthine [cytosol]

169. L-idonate transport via proton symport, reversible (periplasm), EC 3.6.3
   H+ [periplasm] + L-Idonate [periplasm] <-> H+ [cytosol] + L-Idonate [cytosol]
   Genes: idnT

170. L-isoleucine transport via ABC system (periplasm)
   ATP [cytosol] + H2O [cytosol] + L-Isoleucine [periplasm] -> ADP [cytosol] + H+ [cytosol] + L-Isoleucine [cytosol] + Phosphate [cytosol]
   Genes: livF and livG and livH and livJ and livM

171. L-isoleucine reversible transport via proton symport (periplasm)
   H+ [periplasm] + L-Isoleucine [periplasm] <-> H+ [cytosol] + L-Isoleucine [cytosol]
   Genes: brnQ

Subsystem: Transport, Inner Membrane